Path2Models BMID000000141161: Taurine and hypotaurine metabolism
Organism: Ehrlichia chaffeensis (strain Arkansas)
1 reaction and 2 genes.
The model assigns no subsystems; reactions are grouped by the KEGG pathway of their KEGG reaction, so a group may be only a fragment of its pathway. Arrows are two-way because the pipeline did not curate directions.

reaction | equation | compartment | EC | gene rule | PMID
MNXR32818_i: L-glutamate:NAD+ oxidoreductase (deaminating) | H2O + NAD(+) + L-glutamate ⇌ H(+) + NADH(2-) + NH4(+) + 2-oxoglutarate | intracellular | 1.4.1.2, 1.4.1.3, 1.4.1.4 | ECH_0771 or ECH_0732 | -